The Consensus Genome-Scale Metabolic Model of Yeast (hongzhonglu/digital_cell_course): Pentose and glucuronate interconversions
Organism: Saccharomyces cerevisiae S288C
6 reactions and 2 genes.

reaction | equation | compartment | EC | gene rule | PMID
arabinose reductase | H+ + L-arabinose + NADPH => L-arabinitol + NADP(+) | cytoplasm | 1.1.1.-, 1.1.1.21 | GRE3 [YHR104W] | -
L-arabinitol:NAD+ 4-oxidoreductase (L-xylulose-forming) | L-arabinitol + NAD => H+ + NADH + L-xylulose | cytoplasm | 1.1.1.12 | - | -
Xylitol:NADP+ 4-oxidoreductase (L-xylulose-forming) | H+ + NADPH + L-xylulose <=> NADP(+) + xylitol | cytoplasm | 1.1.1.10 | - | -
xylose reductase | D-xylose + H+ + NADPH => NADP(+) + xylitol | cytoplasm | 1.1.1.-, 1.1.1.21 | GRE3 [YHR104W] | -
D-arabinitol:NAT 4-oxidoreductase | NAD + D-arabinitol => D-xylulose + H+ + NADH | cytoplasm | 1.1.1.11 | - | -
xylulokinase | ATP + D-xylulose => ADP + D-xylulose 5-phosphate + H+ | cytoplasm | 2.7.1.17 | XKS1 [YGR194C] | -